AGORA2 Escherichia coli P0299438 2: Pentose phosphate pathway
Organism: Escherichia coli P0299438 2
26 reactions and 19 genes.

- 5-Dehydro-D-gluconate + proton + Nicotinamide adenine dinucleotide phosphate - reduced <-> D-gluconate + Nicotinamide adenine dinucleotide phosphate in the cytosol. 5-dehydro-D-gluconate reductase (EC 1.1.1.69), no gene assigned. MetaNetX MNXR7181.
- ATP + D-gluconate -> 6-Phospho-D-gluconate + ADP + proton in the cytosol. gluconokinase (EC 2.7.1.12), encoded by ECP02994382_RS17955. Rhea 19436; KEGG R01737; MetaNetX MNXR100390.
- 6-Phospho-D-gluconate -> 2-Dehydro-3-deoxy-D-gluconate 6-phosphate + Water in the cytosol. 6-phosphogluconate dehydratase (EC 4.2.1.12), encoded by 1116152.3.1694_2.peg. MetaNetX MNXR1874.
- 2-Dehydro-3-deoxy-D-gluconate 6-phosphate -> Glyceraldehyde 3-phosphate + Pyruvate in the cytosol. 2-dehydro-3-deoxy-phosphogluconate aldolase (EC 4.1.2.14), no gene assigned.
- 2-deoxy-D-ribose 5-phosphate(2-) <-> Acetaldehyde + Glyceraldehyde 3-phosphate in the cytosol. 2-Deoxy-D-ribose-5-phosphate acetaldehyde-lyase (EC 4.1.2.4), encoded by ECP02994382_RS23170. MetaNetX MNXR50871.
- Glyceraldehyde 3-phosphate + Sedoheptulose 7-phosphate <-> D-Erythrose 4-phosphate + D-Fructose 6-phosphate in the cytosol. Transaldolase (EC 2.2.1.2), encoded by 1116152.3.2503_41.peg or 1116152.3.4567_41.peg. KEGG R01827; MetaNetX MNXR104715.
- Sedoheptulose 1,7-bisphosphate <-> Dihydroxyacetone phosphate + D-Erythrose 4-phosphate in the cytosol. Sedoheptulose 1,7-bisphosphate D-glyceraldehyde-3-phosphate-lyase (EC 4.1.2.13), encoded by ECP02994382_RS15280 or ECP02994382_RS10965. MetaNetX MNXR2186.
- D-Erythrose 4-phosphate + D-xylulose 5-phosphate(2-) <-> D-Fructose 6-phosphate + Glyceraldehyde 3-phosphate in the cytosol. Transketolase (EC 2.2.1.1), encoded by 1116152.3.2504_42.peg or 1116152.3.3009_42.peg. KEGG R01830; MetaNetX MNXR104869.
- alpha-D-Ribose 5-phosphate + D-xylulose 5-phosphate(2-) <-> Glyceraldehyde 3-phosphate + Sedoheptulose 7-phosphate in the cytosol. Transketolase (EC 2.2.1.1), encoded by 1116152.3.2504_42.peg or 1116152.3.3009_42.peg. MetaNetX MNXR104868.
- ATP + Sedoheptulose 7-phosphate -> ADP + proton + Sedoheptulose 1,7-bisphosphate in the cytosol. ATPSedoheptulose 7-phosphate 1-phosphotransferase (EC 2.7.1.11), encoded by ECP02994382_RS20790. MetaNetX MNXR4174.
- 6-Phospho-D-gluconate + Nicotinamide adenine dinucleotide phosphate -> Carbon dioxide + Nicotinamide adenine dinucleotide phosphate - reduced + D-ribulose 5-phosphate(2-) in the cytosol. Phosphogluconate Dehydrogenase (EC 1.1.1.351, 1.1.1.44), encoded by 1116152.3.1918_18.peg. Rhea 10119; KEGG R01528; MetaNetX MNXR100389.
- D-ribulose 5-phosphate(2-) <-> D-xylulose 5-phosphate(2-) in the cytosol. Ribulose 5-Phosphate 3-Epimerase (EC 5.1.3.1), encoded by ECP02994382_RS17705. KEGG R01529; MetaNetX MNXR104083.
- alpha-D-Ribose 5-phosphate <-> D-ribulose 5-phosphate(2-) in the cytosol. Ribose-5-Phosphate Isomerase (EC 5.3.1.6), no gene assigned. MetaNetX MNXR104084.
- ATP + 2-deoxy-D-ribose -> 2-deoxy-D-ribose 5-phosphate(2-) + ADP + proton in the cytosol. Deoxyribokinase (EC 2.7.1.15), encoded by ECP02994382_RS19900. Rhea 30874; KEGG R02750; MetaNetX MNXR97781.
- 2-Deoxy-D-ribose 1-phosphate <-> 2-deoxy-D-ribose 5-phosphate(2-) in the cytosol. 2-Deoxy-D-Ribose 1-Phosphate 1, 5-Phosphomutase Ec:5.4.2.7, encoded by ECP02994382_RS23180. MetaNetX MNXR4396.
- beta-D-glucose 6-phosphate + Nicotinamide adenine dinucleotide phosphate <-> 6-phospho-D-glucono-1,5-lactone + proton + Nicotinamide adenine dinucleotide phosphate - reduced in the cytosol. beta-D-Glucose-6-phosphateNADP+ 1-oxoreductase (EC 1.1.1.49), encoded by 1116152.3.1695_46.peg. MetaNetX MNXR2456.
- 6-phospho-D-glucono-1,5-lactone + Water -> 6-Phospho-D-gluconate + proton in the cytosol. 6-Phosphogluconolactonase (EC 3.1.1.31), encoded by 1116152.3.2026_32.peg. Rhea 12559; KEGG R02035; MetaNetX MNXR102539.
- D-Glucose 6-phosphate + Nicotinamide adenine dinucleotide phosphate -> 6-phospho-D-glucono-1,5-lactone + proton + Nicotinamide adenine dinucleotide phosphate - reduced in the cytosol. glucose 6-phosphate dehydrogenase, encoded by 1116152.3.1695_46.peg.
- D-glucose [periplasm] + Water [periplasm] + Ubiquinone-8 [cytosol] -> D-gluconate [periplasm] + proton [periplasm] + Ubiquinol-8 [cytosol]. Glucose dehydrogenase (ubiquinone-8 as acceptor), periplasmatic, no gene assigned.
- 5-Dehydro-D-gluconate + proton + Nicotinamide adenine dinucleotide - reduced <-> L-Idonate + Nicotinamide adenine dinucleotide in the cytosol. L-idonate 5-dehydrogenase (EC 1.1.1.264), no gene assigned. MetaNetX MNXR21918.
- alpha-D-Ribose 1-phosphate <-> alpha-D-Ribose 5-phosphate in the cytosol. Phosphopentomutase (EC 5.4.2.-, 5.4.2.2, 5.4.2.7), encoded by ECP02994382_RS23180. MetaNetX MNXR103115.
- ATP + alpha-D-Ribose 5-phosphate <-> AMP + proton + 5-Phospho-alpha-D-ribose 1-diphosphate in the cytosol. Phosphoribosylpyrophosphate Synthetase (EC 2.7.6.1), encoded by ECP02994382_RS05055. MetaNetX MNXR103215.
- ATP + D-ribose -> ADP + proton + alpha-D-Ribose 5-phosphate in the cytosol. Ribokinase (EC 2.7.1.15), encoded by ECP02994382_RS19900. MetaNetX MNXR103431.
- ATP + D-ribulose -> ADP + proton + D-ribulose 5-phosphate(2-) in the cytosol. D-Ribulokinase (EC 2.7.1.47), encoded by ECP02994382_RS23615.
- ATP + L-Ribulose -> ADP + proton + L-Ribulose 5-phosphate in the cytosol. L-ribulokinase (L-ribulose) (EC 2.7.1.16), encoded by ECP02994382_RS23615. MetaNetX MNXR5448.
- ATP + D-xylulose -> ADP + proton + D-xylulose 5-phosphate(2-) in the cytosol. Xylulokinase (EC 2.7.1.17), encoded by ECP02994382_RS18650. KEGG R01639; MetaNetX MNXR105255.

Genes: ECP02994382_RS19900, ECP02994382_RS23170, 1116152.3.1694_2.peg, ECP02994382_RS15280, ECP02994382_RS10965, 1116152.3.1695_46.peg, 1116152.3.1918_18.peg, ECP02994382_RS17955, ECP02994382_RS20790, 1116152.3.2026_32.peg, ECP02994382_RS23180, ECP02994382_RS05055, ECP02994382_RS23615, ECP02994382_RS17705, 1116152.3.2503_41.peg, 1116152.3.4567_41.peg, 1116152.3.2504_42.peg, 1116152.3.3009_42.peg, ECP02994382_RS18650